Glucocorticoid biosynthesis in Homo sapiens
Subsystem of blankName (saracardoso/Metabolic_Models), a genome-scale metabolic model of Homo sapiens. It holds 11 reactions and 8 genes.

reaction | equation | compartment | EC | gene rule | PMID
MAR01979 | NAD+ + pregnenolone → H+ + NADH + pregn-5-ene-3,20-dione | cytosol | 1.1.1.145 | HSD3B1 or HSD3B2 | 2243100, 2770297, 1944309, 12832414 Closed in the default model.
MAR01980 | pregn-5-ene-3,20-dione → progesterone | cytosol | 5.3.3.1 | HSD3B1 or HSD3B2 | 2243100, 2770297, 1944309, 12832414 Closed in the default model.
MAR01981 | H+ + NADPH + O2 + progesterone → 17alpha-hydroxyprogesterone + H2O + NADP+ | cytosol | 1.14.99.9 | CYP17A1 | 10406467
MAR01985 | 17alpha-hydroxyprogesterone + NADPH + O2 → 4-androstene-3,17-dione + acetate + H2O + NADP+ | cytosol | 1.14.99.- | CYP17A1 or BCO2 | 7578007, 10049998, 10049998, 7578007 Closed in the default model.
MAR01988 | 17alpha-hydroxyprogesterone + H+ + NADPH + O2 → 11-deoxycortisol + H2O + NADP+ | cytosol | 1.14.99.10 | CYP21A2 | 3487786, 3038528 Closed in the default model.
MAR01987 | 17alpha-hydroxyprogesterone + NADPH + O2 ⇌ 4-androstene-3,17-dione + acetate + H2O + NADP+ | endoplasmic reticulum | 1.14.99.- | CYP17A1 or BCO2 | 7578007, 10049998, 10049998, 7578007
MAR01995 | 11-deoxycortisol + H+ + NADPH + O2 → cortisol + H2O + NADP+ | mitochondria | 1.14.15.4 | CYP11B1 or CYP11B2 | 2592361, 1741400, 9536209 Closed in the default model.
MAR02000 | cortisol + H+ + 2 NADPH + O2 → 11beta-hydroxyandrost-4-ene-3,17-dione + acetate + 2 H2O + 2 NADP+ | mitochondria | 1.14.15.4, 1.14.99.- | CYP17A1 or CYP11B1 or CYP11B2 or BCO2 | 10049998
MAR01996 | cortisol + NADP+ → cortisone + H+ + NADPH | cytosol | 1.1.1.146 | HSD11B1 | 1885595
MAR01999 | cortisol + H+ + 2 NADPH + O2 → 11beta-hydroxyandrost-4-ene-3,17-dione + acetate + 2 H2O + 2 NADP+ | cytosol | 1.14.15.4, 1.14.99.9 | CYP17A1 or CYP11B1 or CYP11B2 or BCO2 | 10049998
MAR02001 | cortisol + H+ + 2 NADPH + O2 → 11beta-hydroxyandrost-4-ene-3,17-dione + acetate + 2 H2O + 2 NADP+ | endoplasmic reticulum | 1.14.15.4, 1.14.99.- | CYP17A1 or CYP11B1 or CYP11B2 or BCO2 | 10049998 Closed in the default model.

Genes: HSD3B1, HSD3B2, CYP17A1, BCO2, CYP21A2, CYP11B1, CYP11B2, HSD11B1